One subsystem of Path2Models BMID000000141827, a genome-scale metabolic model of Hydrogenobaculum sp. 3684: 25 reactions and 16 genes.
The model assigns no subsystems; reactions are grouped by the KEGG pathway of their KEGG reaction, so a group may be only a fragment of its pathway. Arrows are two-way because the pipeline did not curate directions.

reaction | equation | compartment | EC | gene rule | PMID
L-Homoserine:NAD+ oxidoreductase | L-homoserine + adenosine 5'-{3-[1-(3-carbamoylpyridinio)-1,4-anhydro-D-ribitol-5-yl] diphosphate} ⇌ (2S)-2-amino-4-oxobutanoic acid + adenosine 5'-{3-[1-(3-carbamoyl-1,4-dihydropyridin-1-yl)-1,4-anhydro-D-ribitol-5-yl] diphosphate} + H(+) | intracellular | 1.1.1.3 | hyd:Hyd3684_1389 | 9847135
L-Aspartate-4-semialdehyde:NADP+ oxidoreductase (phosphorylating) | (2S)-2-azaniumyl-4-oxo-4-(phosphonatooxy)butanoate + 2'-O-phosphonatoadenosine 5'-{3-[1-(3-carbamoyl-1,4-dihydropyridin-1-yl)-1,4-anhydro-D-ribitol-5-yl] diphosphate} + H(+) ⇌ (2S)-2-amino-4-oxobutanoic acid + phosphate + 2'-O-phosphonatoadenosine 5'-{3-[1-(3-carbamoylpyridinio)-1,4-anhydro-D-ribitol-5-yl] diphosphate} | intracellular | 1.2.1.11 | hyd:Hyd3684_0389 | 9847135
L-homoserine:NADP+ oxidoreductase | L-homoserine + 2'-O-phosphonatoadenosine 5'-{3-[1-(3-carbamoylpyridinio)-1,4-anhydro-D-ribitol-5-yl] diphosphate} ⇌ (2S)-2-amino-4-oxobutanoic acid + 2'-O-phosphonatoadenosine 5'-{3-[1-(3-carbamoyl-1,4-dihydropyridin-1-yl)-1,4-anhydro-D-ribitol-5-yl] diphosphate} + H(+) | intracellular | 1.1.1.3 | hyd:Hyd3684_1389 | 9847135
O3-acetyl-L-serine:hydrogen-sulfide 2-amino-2-carboxyethyltransferase | O-acetyl-L-serine + hydrogen sulfide ⇌ L-cysteine + acetate | intracellular | 2.5.1.65 | hyd:Hyd3684_0230 | 9847135
O3-Acetyl-L-serine acetate-lyase (adding hydrogen sulfide) | O-acetyl-L-serine + hydrogen sulfurothioate ⇌ S-sulfo-L-cysteine + acetate | intracellular | 2.5.1.47 | hyd:Hyd3684_0230 | 9847135
L-Cysteine:2-oxoglutarate aminotransferase | L-cysteine + 2-oxopentanedioic acid ⇌ 2-oxo-3-sulfanylpropanoate + L-glutamate | intracellular | 2.6.1.1 | hyd:Hyd3684_0417 | 9847135
3-sulfino-L-alanine:2-oxoglutarate aminotransferase | 3-sulfino-L-alanine + 2-oxopentanedioic acid ⇌ 2-oxo-3-sulfinopropanoic acid + L-glutamate | intracellular | 2.6.1.1 | hyd:Hyd3684_0417 | 9847135
L-cysteate:2-oxoglutarate aminotransferase | (2R)-2-azaniumyl-3-sulfonatopropanoate + 2-oxopentanedioic acid ⇌ 2-oxo-3-sulfonatopropanoate + L-glutamate | intracellular | 2.6.1.1 | hyd:Hyd3684_0417 | 9847135
L-cysteine:2-oxoglutarate aminotransferase | L-cysteine + 2-oxopentanedioic acid ⇌ 2-oxo-3-sulfanylpropanoate + glutamate | intracellular | 2.6.1.1 | hyd:Hyd3684_0417 | 9847135
S-adenosyl-L-methionine carboxy-lyase [(5-deoxy-5-adenosyl)(3-aminopropyl)methylsulfonium-forming] | [(3S)-3-amino-3-carboxypropyl](5'-deoxyadenosin-5'-yl)(methyl)sulfonium + H(+) ⇌ (3-azaniumylpropyl)(5'-deoxyadenosin-5'-yl)(methyl)sulfonium + dioxidocarbon | intracellular | 4.1.1.50 | hyd:Hyd3684_0079 | 9847135
S-adenosylmethioninamine:spermidine 3-aminopropyltransferase | 5'-deoxy-5'-(methylsulfanyl)adenosine + N,N'-bis(3-ammoniopropyl)butane-1,4-diaminium + protium(1+) ⇌ (3-azaniumylpropyl)(5'-deoxyadenosin-5'-yl)(methyl)sulfonium + (4-azaniumylbutyl)(3-azaniumylpropyl)azanium | intracellular | 2.5.1.22 | hyd:Hyd3684_0877 | 9847135
S-adenosylmethioninamine:putrescine 3-aminopropyltransferase | (3-azaniumylpropyl)(5'-deoxyadenosin-5'-yl)(methyl)sulfonium + butane-1,4-bis(aminium) ⇌ 5'-deoxy-5'-(methylsulfanyl)adenosine + (4-azaniumylbutyl)(3-azaniumylpropyl)azanium + protium(1+) | intracellular | 2.5.1.16 | hyd:Hyd3684_0877 | 9847135
S-methyl-5'-thioadenosine:phosphate S-methyl-5-thio-alpha-D-ribosyl-transferase | 5'-deoxy-5'-(methylsulfanyl)adenosine + phosphate ⇌ adenine + S-methyl-5-thio-alpha-D-ribose 1-phosphate | intracellular | 2.4.2.28 | hyd:Hyd3684_0139 | 9847135
5-Methylthio-5-deoxy-D-ribose-1-phosphate ketol-isomerase | S-methyl-5-thio-alpha-D-ribose 1-phosphate ⇌ S-methyl-5-thio-D-ribulose 1-phosphate | intracellular | 5.3.1.23 | hyd:Hyd3684_0586 | 9847135
S-Methyl-5-thio-D-ribulose-1-phosphate hydro-lyase | S-methyl-5-thio-D-ribulose 1-phosphate ⇌ 5-(methylsulfanyl)-2,3-dioxopentyl phosphate + H2O | intracellular | 4.2.1.109 | hyd:Hyd3684_1478 | 9847135
5-(methylthio)-2,3-dioxopentyl-phosphate phosphohydrolase (isomerizing) | 5-(methylsulfanyl)-2,3-dioxopentyl phosphate + H2O ⇌ 1,2-dihydroxy-3-oxo-5-methylthiopentene + phosphate | intracellular | 3.1.3.77 | hyd:Hyd3684_1476 | 9847135
1,2-dihydroxy-5-(methylthio)pent-1-en-3-one:oxygen oxidoreductase (formate-forming) | 1,2-dihydroxy-3-oxo-5-methylthiopentene + O2 ⇌ 4-methylthio-2-oxobutanoate + formate + 2 protium(1+) | intracellular | 1.13.11.54 | hyd:Hyd3684_1477 | 9847135
1,2-dihydroxy-5-(methylthio)pent-1-en-3-one:oxygen oxidoreductase (formate- and CO-forming) | 1,2-dihydroxy-3-oxo-5-methylthiopentene + O2 ⇌ 3-(methylthio)propanoate + formate + CO + 2 protium(1+) | intracellular | 1.13.11.53 | hyd:Hyd3684_1477 | 9847135
ATP:L-methionine S-adenosyltransferase | phosphate + diphosphate + [(3S)-3-amino-3-carboxypropyl](5'-deoxyadenosin-5'-yl)(methyl)sulfonium + protium(1+) ⇌ ATP(3-) + L-methionine + H2O | intracellular | 2.5.1.6 | hyd:Hyd3684_0165 or hyd:Hyd3684_0737 | 9847135
ATP:L-aspartate 4-phosphotransferase | ATP(3-) + L-aspartate ⇌ adenosine 5'-(trihydrogen diphosphate) + (2S)-2-azaniumyl-4-oxo-4-(phosphonatooxy)butanoate | intracellular | 2.7.2.4 | hyd:Hyd3684_0780 | 9847135
S-Adenosyl-L-methionine:L-homocysteine S-methyltransferase | [(3S)-3-amino-3-carboxypropyl](5'-deoxyadenosin-5'-yl)(methyl)sulfonium + (2S)-2-amino-4-sulfanylbutanoic acid ⇌ S-(5'-deoxyadenosin-5'-yl)-L-homocysteine + L-methionine + protium(1+) | intracellular | 2.1.1.10 | hyd:Hyd3684_1467 | 9847135
S-Adenosyl-L-homocysteine hydrolase | S-(5'-deoxyadenosin-5'-yl)-L-homocysteine + H2O ⇌ adenosine + (2S)-2-amino-4-sulfanylbutanoic acid | intracellular | 3.3.1.1 | hyd:Hyd3684_0511 | 9847135
5-Methyltetrahydrofolate:L-homocysteine S-methyltransferase | (6S)-5-methyl-5,6,7,8-tetrahydrofolate + (2S)-2-amino-4-sulfanylbutanoic acid ⇌ N-[4-({[(6S)-2-amino-4-oxo-3,4,5,6,7,8-hexahydropteridin-6-yl]methyl}amino)benzoyl]-L-glutamate + L-methionine | intracellular | 2.1.1.13 | hyd:Hyd3684_1467 | 9847135
Trimethylaminoacetate:L-homosysteine S-methyltransferase | (trimethylammonio)acetate + (2S)-2-amino-4-sulfanylbutanoic acid ⇌ N,N-dimethylglycine + L-methionine | intracellular | 2.1.1.5 | hyd:Hyd3684_1467 | 9847135
5-Methyltetrahydropteroyltri-L-glutamate:L-homocysteine S-methyltransferase | 5-methyltetrahydropteroyltri-L-glutamate + (2S)-2-amino-4-sulfanylbutanoic acid ⇌ tetrahydropteroyltri-L-glutamate + L-methionine | intracellular | 2.1.1.14 | hyd:Hyd3684_1467 | 9847135

Subsystem: Cysteine and methionine metabolism